One subsystem of Path2Models BMID000000140868, a genome-scale metabolic model of Clostridium botulinum (strain 657 / Type Ba4): 2 reactions and 1 gene.
The model assigns no subsystems; reactions are grouped by the KEGG pathway of their KEGG reaction, so a group may be only a fragment of its pathway. Arrows are two-way because the pipeline did not curate directions.

reaction | equation | compartment | EC | gene rule | PMID
Plasmenylethanolamine ethanolamine phosphohydrolase | H(+) + phosphoethanolamine + 1-O-(alk-1-enyl)-2-O-acylglycerol ⇌ 1-(alk-1-enyl)-2-acyl-sn-glycero-3-phosphoethanolamine + H2O | intracellular | 3.1.4.3 | CLJ_B2864 | -
R07384 | H(+) + 1-(alk-1-enyl)-2-acyl-sn-glycero-3-phosphoethanolamine + CMP ⇌ 1-O-(alk-1-enyl)-2-O-acylglycerol + CDP-ethanolamine(1-) | intracellular | 2.7.8.1 | CLJ_B2864 | -

Subsystem: Ether lipid metabolism